output (mishakula-group/BioEMMA_article): phosphatidylethanolamine biosynthesis I
Organism: an organism or community that the file does not name
32 reactions and 2 genes.

1. CDP-diacylglycerol:L-serine 3-phosphatidyltransferase, EC 2.7.8.8
   L-Serine + CDP-diacylglycerol -> 2 H+ + CMP + ps_BS  (cytosol)
   Genes: BJKHBEAE_01119
   KEGG R01800; MetaNetX MNXR107178

2. Phsophatidyl-L-serine carboxy-lyase, EC 4.1.1.65
   H+ + ps_BS -> CO2 + Phosphatidylethanolamine  (cytosol)
   Genes: BJKHBEAE_01851
   KEGG R02055; MetaNetX MNXR107292

3. Phosphatidylserine syntase (n-C12:0), EC 2.7.8.8
   L-Serine + CDP-1,2-didodecanoylglycerol -> 2 H+ + CMP + phosphatidylserine didodecanoyl  (cytosol)
   Genes: BJKHBEAE_01119

4. Phosphatidylserine decarboxylase (n-C12:0), EC 4.1.1.65
   2 H+ + phosphatidylserine didodecanoyl -> CO2 + phosphatidylethanolamine didodecanoyl  (cytosol)
   Genes: BJKHBEAE_01851

5. Phosphatidylserine syntase (n-C14:0), EC 2.7.8.8
   L-Serine + CDP-1,2-ditetradecanoylglycerol -> 2 H+ + CMP + phosphatidylserine ditetradecanoyl  (cytosol)
   Genes: BJKHBEAE_01119

6. Phosphatidylserine decarboxylase (n-C14:0), EC 4.1.1.65
   2 H+ + phosphatidylserine ditetradecanoyl -> CO2 + phosphatidylethanolamine ditetradecanoyl  (cytosol)
   Genes: BJKHBEAE_01851

7. Phosphatidylserine syntase (n-C14:1), EC 2.7.8.8
   L-Serine + CDP-1,2-ditetradec-7-enoylglycerol -> 2 H+ + CMP + phosphatidylserine ditetradec-7-enoyl  (cytosol)
   Genes: BJKHBEAE_01119

8. Phosphatidylserine decarboxylase (n-C14:1), EC 4.1.1.65
   2 H+ + phosphatidylserine ditetradec-7-enoyl -> CO2 + phosphatidylethanolamine ditetradec-7-enoyl  (cytosol)
   Genes: BJKHBEAE_01851

9. Phosphatidylserine syntase (n-C16:0), EC 2.7.8.8
   L-Serine + CDP-1,2-dihexadecanoylglycerol -> 2 H+ + CMP + phosphatidylserine dihexadecanoyl  (cytosol)
   Genes: BJKHBEAE_01119

10. Phosphatidylserine decarboxylase (n-C16:0), EC 4.1.1.65
   2 H+ + phosphatidylserine dihexadecanoyl -> CO2 + phosphatidylethanolamine dihexadecanoyl  (cytosol)
   Genes: BJKHBEAE_01851

11. Phosphatidylserine syntase (n-C16:1), EC 2.7.8.8
   L-Serine + CDP-1,2-dihexadec-9-enoylglycerol -> 2 H+ + CMP + phosphatidylserine dihexadec-9-enoyl  (cytosol)
   Genes: BJKHBEAE_01119

12. Phosphatidylserine decarboxylase (n-C16:1), EC 4.1.1.65
   2 H+ + phosphatidylserine dihexadec-9-enoyl -> CO2 + phosphatidylethanolamine dihexadec-9enoyl  (cytosol)
   Genes: BJKHBEAE_01851

13. Phosphatidylserine syntase (n-C18:0), EC 2.7.8.8
   L-Serine + CDP-1,2-dioctadecanoylglycerol -> 2 H+ + CMP + phosphatidylserine dioctadecanoyl  (cytosol)
   Genes: BJKHBEAE_01119

14. Phosphatidylserine decarboxylase (n-C18:0), EC 4.1.1.65
   2 H+ + phosphatidylserine dioctadecanoyl -> CO2 + phosphatidylethanolamine dioctadecanoyl  (cytosol)
   Genes: BJKHBEAE_01851

15. Phosphatidylserine syntase (n-C18:1), EC 2.7.8.8
   L-Serine + CDP-1,2-dioctadec-11-enoylglycerol -> 2 H+ + CMP + phosphatidylserine dioctadec-11-enoyl  (cytosol)
   Genes: BJKHBEAE_01119

16. Phosphatidylserine decarboxylase (n-C18:1), EC 4.1.1.65
   2 H+ + phosphatidylserine dioctadec-11-enoyl -> CO2 + phosphatidylethanolamine dioctadec-11-enoyl  (cytosol)
   Genes: BJKHBEAE_01851

17. Phosphatidylserine syntase (Ecoli), EC 2.7.8.8
   L-Serine + CDP-diacylglycerol <-> H+ + CMP + phosphatidylserine (Ecoli)  (cytosol)
   Genes: BJKHBEAE_01119

18. Phosphatidylserine decarboxylase (Ecoli), EC 4.1.1.65
   H+ + phosphatidylserine (Ecoli) -> CO2 + Phosphatidylethanolamine (Ecoli)  (cytosol)
   Genes: BJKHBEAE_01851

19. isoheptadecanoyl-CDPdiacylglycerol-serine O-phosphatidyltransferase, EC 2.7.8.8
   L-Serine + CDP-1,2-diisoheptadecanoylglycerol -> 2 H+ + CMP + Diisoheptadecanoylphosphatidylserine  (cytosol)
   Genes: BJKHBEAE_01119

20. isoheptadecanoyl-phosphatidylserine decarboxylase, EC 4.1.1.65
   2 H+ + Diisoheptadecanoylphosphatidylserine <-> CO2 + Diisoheptadecanoylphosphatidylethanolamine  (cytosol)
   Genes: BJKHBEAE_01851

21. anteisoheptadecanoyl-CDPdiacylglycerol-serine O-phosphatidyltransferase, EC 2.7.8.8
   L-Serine + CDP-1,2-dianteisoheptadecanoylglycerol -> 2 H+ + CMP + Dianteisoheptadecanoylphosphatidylserine  (cytosol)
   Genes: BJKHBEAE_01119

22. anteisoheptadecanoyl-phosphatidylserine decarboxylase, EC 4.1.1.65
   2 H+ + Dianteisoheptadecanoylphosphatidylserine <-> CO2 + Dianteisoheptadecanoylphosphatidylethanolamine  (cytosol)
   Genes: BJKHBEAE_01851

23. isotetradecanoyl-CDPdiacylglycerol-serine O-phosphatidyltransferase, EC 2.7.8.8
   L-Serine + CDP-1,2-diisotetradecanoylglycerol -> 2 H+ + CMP + Diisotetradecanoylphosphatidylserine  (cytosol)
   Genes: BJKHBEAE_01119

24. isotetradecanoyl-phosphatidylserine decarboxylase, EC 4.1.1.65
   2 H+ + Diisotetradecanoylphosphatidylserine <-> CO2 + Diisotetradecanoylphosphatidylethanolamine  (cytosol)
   Genes: BJKHBEAE_01851

25. isopentadecanoyl-CDPdiacylglycerol-serine O-phosphatidyltransferase, EC 2.7.8.8
   L-Serine + CDP-1,2-diisopentadecanoylglycerol -> 2 H+ + CMP + Diisopentadecanoylphosphatidylserine  (cytosol)
   Genes: BJKHBEAE_01119

26. isopentadecanoyl-phosphatidylserine decarboxylase, EC 4.1.1.65
   2 H+ + Diisopentadecanoylphosphatidylserine <-> CO2 + Diisopentadecanoylphosphatidylethanolamine  (cytosol)
   Genes: BJKHBEAE_01851

27. anteisopentadecanoyl-CDPdiacylglycerol-serine O-phosphatidyltransferase, EC 2.7.8.8
   L-Serine + CDP-1,2-dianteisopentadecanoylglycerol -> 2 H+ + CMP + Dianteisopentadecanoylphosphatidylserine  (cytosol)
   Genes: BJKHBEAE_01119

28. anteisopentadecanoyl-phosphatidylserine decarboxylase, EC 4.1.1.65
   2 H+ + Dianteisopentadecanoylphosphatidylserine <-> CO2 + Dianteisopentadecanoylphosphatidylethanolamine  (cytosol)
   Genes: BJKHBEAE_01851

29. isohexadecanoyl-CDPdiacylglycerol-serine O-phosphatidyltransferase, EC 2.7.8.8
   L-Serine + CDP-1,2-diisohexadecanoylglycerol -> 2 H+ + CMP + Diisohexadecanoylphosphatidylserine  (cytosol)
   Genes: BJKHBEAE_01119

30. isohexadecanoyl-phosphatidylserine decarboxylase, EC 4.1.1.65
   2 H+ + Diisohexadecanoylphosphatidylserine <-> CO2 + Diisohexadecanoylphosphatidylethanolamine  (cytosol)
   Genes: BJKHBEAE_01851

31. archaetidylserine decarboxylase, EC 4.1.1.65
   H+ + 2,3-O-phytanyl-sn-glycero-1-phosphoserine -> CO2 + 2,3-O-phytanyl-sn-glycero-1-phosphoethanolamine  (cytosol)
   Genes: BJKHBEAE_01851
   MetaNetX MNXR96051

32. hydroxyarchaetidylserine decarboxylase, EC 4.1.1.65
   H+ + 2-O-(3’-hydroxy)phytanyl-3-O-phytanyl-sn-glycero-l-phosphoserine -> CO2 + 2-O-(3’-hydroxy)phytanyl-3-O-phytanyl-sn-glycero-l-phosphoethanolamine  (cytosol)
   Genes: BJKHBEAE_01851

Genes: BJKHBEAE_01119, BJKHBEAE_01851